SRR9222448.asm1 (Gibbons-Lab/2021_microbiome_course_data): Nucleotides
Organism: an organism or community that the file does not name
4 reactions and 1 gene.
The model file names no subsystems; reactions are grouped by the subsystem or pathway that their identifiers have in BiGG, VMH, KEGG or MetaCyc, so a group may be only a fragment of its pathway.

1. Adenylate kinase (d form)
   DAMP + DATP <=> 2 DADP  (cytosol)
   Genes: k141_181_34

2. Adenylate kinase
   CMP + CTP <=> 2 CDP  (cytosol)
   Genes: k141_181_34

3. Adenylate kinase
   CTP + DCMP <=> CDP + DCDP  (cytosol)
   Genes: k141_181_34

4. Sulfate adenylyltransferase, EC 2.7.7.4
   ATP + H+ + Sulfate => Adenosine 5'-phosphosulfate + Diphosphate  (cytosol)